One subsystem of AGORA2 Escherichia coli p0305293 7, a genome-scale metabolic model of Escherichia coli p0305293 7, version 2.01: 20 reactions and 11 genes.

1. adenosylcobinamide-phosphate synthase, EC 6.3.1.10
   adenosyl-cobyric acid + 1-Aminopropan-2-ol + ATP → Adenosyl cobinamide + ADP + H+ + phosphate  (cytosol)
   Genes: 1116095.3.1513.peg
   MetaNetX MNXR81553

2. Adenosyl cobinamide kinase, EC 2.7.1.156
   Adenosyl cobinamide + ATP → Adenosyl cobinamide phosphate + ADP + H+  (cytosol)
   Genes: ECP03052937_RS12745
   MetaNetX MNXR81559

3. Adenosyl cobinamide phosphate guanyltransferase, EC 2.7.1.156
   Adenosyl cobinamide phosphate + GTP + H+ → Adenosine-GDP-cobinamide + Diphosphate  (cytosol)
   Genes: 1116095.3.2513_35.peg
   MetaNetX MNXR356

4. Adenosylcobalamin 5-phosphate synthase, EC 3.1.3.73
   Adenosine-GDP-cobinamide + N1-(alpha-D-ribosyl)-5,6-dimethylbenzimidazole → Adenosylcobalamin + GMP + H+  (cytosol)
   Genes: 1116095.3.2512_37.peg
   MetaNetX MNXR81563

5. cob(I)alamin adenosyltransferase, EC 2.5.1.17
   ATP + Cob(I)alamin + H+ ⇌ Adenosylcobalamin + triphosphate(5-)  (cytosol)
   MetaNetX MNXR81874

6. Cobinamide adenyltransferase, EC 2.5.1.17
   ATP + Cobinamide + H+ ⇌ Adenosyl cobinamide + triphosphate(5-)  (cytosol)
   Genes: ECP03052937_RS09015
   MetaNetX MNXR81868

7. Adenosyl cobinamide kinase (GTP), EC 2.7.1.156
   Adenosyl cobinamide + GTP → Adenosyl cobinamide phosphate + GDP + H+  (cytosol)
   Genes: ECP03052937_RS12745
   MetaNetX MNXR85460

8. adenosylcobinamide-phosphate synthase, EC 6.3.1.10
   adenosyl-cobyric acid + D-1-Aminopropan-2-ol O-phosphate + ATP → Adenosyl cobinamide phosphate + ADP + H+ + phosphate  (cytosol)
   Genes: 1116095.3.1513.peg
   MetaNetX MNXR469

9. precorrin-4 C11-methyltransferase, EC 2.1.1.133
   S-Adenosyl-L-methionine + cobalt-precorrin 4 → S-Adenosyl-L-homocysteine + cobalt-precorrin 5 + H+  (cytosol)
   MetaNetX MNXR68568

10. S adenosyl L methionine precorrin 1 C methyltransferase
   S-Adenosyl-L-methionine + Precorrin 1 ⇌ S-Adenosyl-L-homocysteine + dihydrosirohydrochlorin  (cytosol)
   Genes: ECP03052937_RS20170
   MetaNetX MNXR6043

11. S adenosyl L methionine uroporphyrinogen III C methyltransferase
   S-Adenosyl-L-methionine + Uroporphyrinogen III ⇌ S-Adenosyl-L-homocysteine + H+ + Precorrin 1  (cytosol)
   Genes: ECP03052937_RS20170
   MetaNetX MNXR5475

12. sirohydrochlorin dehydrogenase (NAD), EC 1.3.1.76, 2.1.1.107
   dihydrosirohydrochlorin + NAD+ → H+ + NADH + sirohydrochlorin  (cytosol)
   Genes: 1116095.3.3973_1_2.peg or 1116095.3.3973_1_2.peg
   MetaNetX MNXR69898

13. sirohydrochlorin ferrochelatase, EC 2.1.1.107, 1.3.1.76, 4.99.1.4
   Fe2+ + sirohydrochlorin → 3 H+ + Siroheme  (cytosol)
   Genes: ECP03052937_RS20170
   MetaNetX MNXR69900

14. precorrin-5 C1-methyltransferase, EC 2.1.1.-
   S-Adenosyl-L-methionine + cobalt-precorrin 5 + H2O → Acetaldehyde + S-Adenosyl-L-homocysteine + cobalt-precorrin 6 + H+  (cytosol)
   MetaNetX MNXR68569

15. Oxygen Independent coproporphyrinogen-III oxidase, EC 1.3.99.22
   2 S-Adenosyl-L-methionine + Coproporphyrinogen III → 2 CO2 + 2 5-Deoxyadenosine + 2 L-methionine + Protoporphyrinogen IX  (cytosol)
   Genes: ECP03052937_RS22855
   MetaNetX MNXR1273

16. protoporphyrinogen oxidase (anaerobic), EC 1.3.3.4
   3 Fumarate + Protoporphyrinogen IX → Protoporphyrin + 3 Succinate  (cytosol)
   Genes: ECP03052937_RS22790
   MetaNetX MNXR69778

17. cob(II)yrinic acid a,c-diamide reductase, EC 1.16.8.1
   2 Cob(II)yrinate a,c diamide + NADH → 2 Cob(I)yrinate a,c diamide + H+ + NAD+  (cytosol)
   MetaNetX MNXR71302

18. cob(I)yrinic acid a,c-diamide adenosyltransferase, EC 2.5.1.17
   ATP + Cob(I)yrinate a,c diamide + H+ → Adenosyl cobyrinate diamide + triphosphate(5-)  (cytosol)
   Genes: 1116095.3.1768_29.peg
   MetaNetX MNXR82082

19. L threonine kinase, EC 2.7.1.177
   ATP + L-threonine → ADP + H+ + L-Threonine O-3-phosphate  (cytosol)
   MetaNetX MNXR27465

20. alpha-ribazole 5-phosphate phosphatase, EC 3.1.3.-
   N1-(5-Phospho-alpha-D-ribosyl)-5,6-dimethylbenzimidazole + H2O → phosphate + N1-(alpha-D-ribosyl)-5,6-dimethylbenzimidazole  (cytosol)
   Genes: ECP03052937_RS04775
   MetaNetX MNXR4671

Genes: 1116095.3.2513_35.peg, 1116095.3.1513.peg, ECP03052937_RS12745, 1116095.3.2512_37.peg, ECP03052937_RS09015, ECP03052937_RS22855, 1116095.3.1768_29.peg, ECP03052937_RS20170, ECP03052937_RS22790, ECP03052937_RS04775, 1116095.3.3973_1_2.peg

Subsystem: Vitamin B12 metabolism